One subsystem of 2702.337 (emmamglass/bacterialvaginosis_interactions), a genome-scale metabolic model of Gardnerella vaginalis: 7 reactions and 5 genes.
The model file names no subsystems; reactions are grouped by the subsystem or pathway that their identifiers have in BiGG, VMH, KEGG or MetaCyc, so a group may be only a fragment of its pathway.
Gene identifiers with a prefix, such as gvg:HMPREF0421_20209, appear to be sequence matches in KEGG and can belong to other species.

1. Hydroxymethylpyrimidine Kinase (Phosphorylating), EC 2.7.1.49
   Toxopyrimidine + ATP <-> ADP + H+ + 4-Amino-5-phosphomethyl-2-methylpyrimidine  (cytosol)
   Genes: gvg:HMPREF0421_20209

2. Hydroxymethylpyrimidine Phosphokinase, EC 2.7.4.7
   4-Amino-5-phosphomethyl-2-methylpyrimidine + ATP <-> 4-Amino-2-methyl-5-diphosphomethylpyrimidine + ADP  (cytosol)
   Genes: gvg:HMPREF0421_20209

3. Thiamin Hydrolase, EC 3.5.99.2
   4-Methyl-5--2-hydroxyethyl-thiazole + Toxopyrimidine -> H2O + Thiamin  (cytosol)
   Genes: gvh:HMPREF9231_0569

4. Thiamine Pyrophosphokinase, EC 2.7.6.2
   Thiamin + ATP <-> TPP + AMP + H+  (cytosol)
   Genes: gvg:HMPREF0421_21167

5. Thiamin Diphosphate Phosphohydrolase, EC 3.6.1.15
   H2O + TPP <-> Phosphate + H+ + Thiamine phosphate  (cytosol)
   Genes: psuu:Psuf_007680

6. Rxnqt-4191.D, EC 3.1.3.-, 3.1.3.100, 3.1.3.2
   Thiamine phosphate + H2O -> Phosphate + H+ + Thiamin  (cytosol)
   Genes: psuu:Psuf_007680

7. Hydroxyethylthiazole Kinase, EC 2.7.1.50
   ATP + 4-Methyl-5--2-hydroxyethyl-thiazole <-> 4-Methyl-5--2-phosphoethyl-thiazole + ADP + H+  (cytosol)
   Genes: gvh:HMPREF9231_0090

Subsystem: Thiamine metabolism